EMBL GEMs Clostridium baratii str Sullivan: Pyruvate metabolism
Organism: Clostridium baratii str Sullivan
9 reactions and 19 genes.
The model file names no subsystems; reactions are grouped by the subsystem or pathway that their identifiers have in BiGG, VMH, KEGG or MetaCyc, so a group may be only a fragment of its pathway.

- Acetate + ATP <-> Acetyl phosphate + ADP in the cytosol. Acetate kinase (EC 2.7.2.15), encoded by WP_039311049.1 or WP_039316096.1.
- Acetyl-CoA + Phosphate <-> Acetyl phosphate + CoA in the cytosol. Phosphotransacetylase (EC 2.3.1.8), encoded by ptb [WP_039312969_1] or WP_039316098.1.
- Ethanol + NAD+ <-> Acetaldehyde + H+ + NADH in the cytosol. Alcohol dehydrogenase (ethanol) (EC 1.1.1.71), encoded by WP_039311918.1.
- Acetaldehyde + CoA + NAD+ <-> Acetyl-CoA + H+ + NADH in the cytosol. Acetaldehyde dehydrogenase (acetylating) (EC 1.2.1.10), encoded by WP_039311887.1 or WP_052139423.1 or (WP_039310701.1 and WP_039310831.1).
- L-Lactate <-> D-Lactate in the cytosol. Lactate racemase (EC 5.1.2.1), encoded by WP_039313796.1.
- D-Lactate + NAD+ <-> H+ + NADH + Pyruvate in the cytosol. D-lactate dehydrogenase (EC 1.1.1.28), encoded by NPD11_RS11045 [WP_039310894_1].
- CoA + Pyruvate -> Acetyl-CoA + Formate in the cytosol. Pyruvate formate lyase (EC 2.3.1.54), encoded by WP_039314420.1 or (WP_039311906.1 and WP_039311908.1) or (WP_039314420.1 and WP_039316855.1) or (WP_039315300.1 and WP_039315302.1).
- Reduced glutathione + D-Lactaldehyde + NAD+ <-> H+ + (R)-S-Lactoylglutathione + NADH in the cytosol. D-Lactaldehyde NAD+ oxidoreductase (glutathione-formylating), no gene assigned.
- ATP [cytosol] + H2O [cytosol] + Sodium [cytosol] -> ADP [cytosol] + H+ [cytosol] + Phosphate [cytosol] + Sodium [extracellular space]. Sodium transport out via ABC system (EC 3.6.3.15, 3.6.3.7), encoded by WP_039312441.1 and WP_039312443.1.